One subsystem of Lactobacillus plantarum strain FlyG9.1.4 (Tjmoutinho/Lactobacillus), a genome-scale metabolic model of Lactiplantibacillus plantarum: 42 reactions and 43 genes.
The model file names no subsystems; reactions are grouped by the subsystem or pathway that their identifiers have in BiGG, VMH, KEGG or MetaCyc, so a group may be only a fragment of its pathway.

- ATP + CMP + H+ ⇌ ADP + CDP in the cytosol. ATP:CMP phosphotransferase (EC 2.7.4.14, 2.7.4.25), encoded by 1590_._606_._peg_._173.
- CDP + trdrd → H2O + dCDP + trdox in the cytosol. 2'-Deoxycytidine diphosphate:oxidized-thioredoxin 2'-oxidoreductase (EC 1.17.4.1), encoded by (1590_._606_._peg_._706 or 1590_._606_._peg_._707) and 1590_._606_._peg_._2729 and 1590_._606_._peg_._708.
- ATP + dCDP ⇌ ADP + dCTP in the cytosol. ATP:dCDP phosphotransferase (EC 2.7.4.6), encoded by 1590_._606_._peg_._2278.
- ATP + H+ + dCMP ⇌ ADP + dCDP in the cytosol. ATP:dCMP phosphotransferase (EC 2.7.4.14, 2.7.4.25), encoded by 1590_._606_._peg_._173.
- NADPH + H+ + trdox ⇌ NADP + trdrd in the cytosol. NADPH:oxidized-thioredoxin oxidoreductase (EC 1.6.4.5, 1.8.1.9), encoded by 1590_._606_._peg_._1438 or 1590_._606_._peg_._1927.
- CTP + trdrd → H2O + dCTP + trdox in the cytosol. 2'-Deoxyuridine 5'-triphosphate:oxydized-thioredoxin 2'-oxidoreductase (EC 1.17.4.2), encoded by 1590_._606_._peg_._895.
- UTP + trdrd → H2O + dUTP + trdox in the cytosol. 2'-Deoxyuridine 5'-triphosphate:oxydized-thioredoxin 2'-oxidoreductase (EC 1.17.4.2), encoded by 1590_._606_._peg_._895.
- ATP + dUDP ⇌ ADP + dUTP in the cytosol. ATP:dUDP phosphotransferase (EC 2.7.4.6), encoded by 1590_._606_._peg_._2278.
- H2O + dUTP → PPi + 2 H+ + dUMP in the cytosol. dUTP nucleotidohydrolase (EC 3.6.1.19, 3.6.1.23), encoded by 1590_._606_._peg_._734 or 1590_._606_._peg_._1191.
- ATP + Deoxyuridine ⇌ ADP + H+ + dUMP in the cytosol. ATP:deoxyuridine 5'-phosphotransferase (EC 2.7.1.21), encoded by 1590_._606_._peg_._655.
- ATP + H+ + dUMP ⇌ ADP + dUDP in the cytosol. ATP:dUMP phosphotransferase (EC 2.7.4.4, 2.7.4.9), encoded by 1590_._606_._peg_._420.
- 5-10-Methylenetetrahydrofolate + dUMP → dTMP + Dihydrofolate in the cytosol. 5,10-Methylenetetrahydrofolate:dUMP C-methyltransferase (EC 2.1.1.45), encoded by 1590_._606_._peg_._185.
- ATP + Thymidine ⇌ ADP + H+ + dTMP in the cytosol. ATP:thymidine 5'-phosphotransferase (EC 2.7.1.21), encoded by 1590_._606_._peg_._655.
- ATP + H+ + dTMP ⇌ ADP + dTDP in the cytosol. ATP:dTMP phosphotransferase (EC 2.7.4.12, 2.7.4.13, 2.7.4.9), encoded by 1590_._606_._peg_._691.
- ATP + dTDP ⇌ ADP + TTP in the cytosol. ATP:dTDP phosphotransferase (EC 2.7.4.6), encoded by 1590_._606_._peg_._2278.
- UDP + trdrd → H2O + dUDP + trdox in the cytosol. 2'-Deoxyuridine 5'-diphosphate:oxidized-thioredoxin 2'-oxidoreductase (EC 1.17.4.1), encoded by (1590_._606_._peg_._706 or 1590_._606_._peg_._707) and 1590_._606_._peg_._2729 and 1590_._606_._peg_._708.
- ATP + CDP ⇌ ADP + CTP in the cytosol. ATP:CDP phosphotransferase (EC 2.7.4.6), encoded by 1590_._606_._peg_._2278.
- ATP + NH3 + UTP ⇌ ADP + Phosphate + CTP + 2 H+ in the cytosol. UTP:ammonia ligase(ADP-forming) (EC 6.3.4.2), encoded by 1590_._606_._peg_._1701 or 1590_._606_._peg_._1452.
- H2O + H+ + dCMP → NH3 + dUMP in the cytosol. dCMP aminohydrolase (EC 3.5.4.12), encoded by 1590_._606_._peg_._1102.
- PRPP + Orotate → PPi + H+ + Orotidylic acid in the cytosol. Orotidine-5'-phosphate:diphosphate phospho-alpha-D-ribosyl-transferase (EC 2.4.2.10), encoded by 1590_._606_._peg_._2749 or (1590_._606_._peg_._2771 or 1590_._606_._peg_._2772).
- H+ + Orotidylic acid → CO2 + UMP in the cytosol. orotidine-5'-phosphate carboxy-lyase (UMP-forming) (EC 4.1.1.23), encoded by 1590_._606_._peg_._2750.
- GTP + Uridine ⇌ GDP + H+ + UMP in the cytosol. GTP:uridine 5'-phosphotransferase (EC 2.7.1.48), encoded by 1590_._606_._peg_._3323.
- ATP + H+ + UMP ⇌ ADP + UDP in the cytosol. ATP:UMP phosphotransferase (EC 2.7.4.14, 2.7.4.22, 2.7.4.4), encoded by 1590_._606_._peg_._1348 or 1590_._606_._peg_._420.
- ATP + Uridine ⇌ ADP + H+ + UMP in the cytosol. ATP:uridine 5'-phosphotransferase (EC 2.7.1.48), encoded by 1590_._606_._peg_._3323.
- ITP + Uridine ⇌ H+ + IDP + UMP in the cytosol. ITP:uridine 5'-phosphotransferase (EC 2.7.1.48), encoded by 1590_._606_._peg_._3323.
- ITP + Cytidine ⇌ CMP + H+ + IDP in the cytosol. ITP:cytidine 5'-phosphotransferase (EC 2.7.1.48), encoded by 1590_._606_._peg_._173.
- H2O + S-Dihydroorotate ⇌ H+ + N-Carbamoyl-L-aspartate in the cytosol. (S)-Dihydroorotate amidohydrolase (EC 3.5.2.3), encoded by 1590_._606_._peg_._2754.
- GTP + Cytidine ⇌ GDP + CMP + H+ in the cytosol. GTP:cytidine 5'-phosphotransferase (EC 2.7.1.-, 2.7.1.48), encoded by 1590_._606_._peg_._3323.
- H2O + 2',3'-Cyclic CMP → H+ + 3'-CMP in the cytosol. 2',3'-Cyclic CMP 3'-nucleotidohydrolase (EC 3.1.4.16), encoded by 1590_._606_._peg_._1197.
- NAD + Hydrouracil ⇌ NADH + H+ + Uracil in the cytosol. 5,6-Dihydrouracil:NAD+ oxidoreductase (EC 1.3.1.1), encoded by 1590_._606_._peg_._43 or 1590_._606_._peg_._44.
- Uracil + ribose-5-phosphate → H2O + Pseudouridine 5'-phosphate in the cytosol. uracil hydro-lyase (adding D-ribose 5-phosphate;pseudouridine-5'-phosphate-forming) (EC 3.2.-.-, 4.2.1.70), encoded by (1590_._606_._peg_._167 or 1590_._606_._peg_._168) and 1590_._606_._peg_._262 and 1590_._606_._peg_._559.
- Uracil + PRPP → PPi + H+ + UMP in the cytosol. UMP:diphosphate phospho-alpha-D-ribosyltransferase (EC 2.4.2.9), encoded by (1590_._606_._peg_._261 or 1590_._606_._peg_._2756) and 1590_._606_._peg_._650.
- H2O + 2',3'-Cyclic UMP → H+ + 3'-UMP in the cytosol. 2',3'-Cyclic UMP 3'-nucleotidohydrolase (EC 3.1.4.16), encoded by 1590_._606_._peg_._1197.
- H2O + 2 ATP + L-Glutamine + H2CO3 → 2 ADP + Phosphate + L-Glutamate + 2 H+ + Carbamoylphosphate in the cytosol. hydrogen-carbonate:L-glutamine amido-ligase (ADP-forming, carbamate-phosphorylating) (EC 6.3.5.5), encoded by (1590_._606_._peg_._1671 or 1590_._606_._peg_._260 or 1590_._606_._peg_._2753) and (1590_._606_._peg_._1672 or 1590_._606_._peg_._259 or 1590_._606_._peg_._2752).
- L-Aspartate + Carbamoylphosphate → Phosphate + H+ + N-Carbamoyl-L-aspartate in the cytosol. Carbamoyl-phosphate:L-aspartate carbamoyltransferase (EC 2.1.3.2), encoded by 1590_._606_._peg_._2755.
- ATP + Cytidine ⇌ ADP + CMP + H+ in the cytosol. ATP:cytidine 5'-phosphotransferase (EC 2.7.1.-, 2.7.1.213, 2.7.1.48), encoded by 1590_._606_._peg_._3323.
- H2O + H+ + Deoxycytidine → NH3 + Deoxyuridine in the cytosol. Deoxycytidine aminohydrolase (EC 3.5.4.14, 3.5.4.5), encoded by 1590_._606_._peg_._432.
- H2O + H+ + Cytidine → NH3 + Uridine in the cytosol. Cytidine aminohydrolase (EC 3.5.4.5), encoded by 1590_._606_._peg_._432.
- NAD + Dihydrothymine ⇌ NADH + H+ + Thymine in the cytosol. 5,6-Dihydrothymine:NAD+ oxidoreductase (EC 1.3.1.1), encoded by 1590_._606_._peg_._43 or 1590_._606_._peg_._44.
- ATP + UDP ⇌ ADP + UTP in the cytosol. ATP:UDP phosphotransferase (EC 2.7.4.6), encoded by 1590_._606_._peg_._2278.
- H2O + ATP + L-Glutamine + UTP → ADP + Phosphate + L-Glutamate + CTP + 2 H+ in the cytosol. UTP:L-glutamine amido-ligase (ADP-forming) (EC 6.3.4.2), encoded by 1590_._606_._peg_._1701 or 1590_._606_._peg_._1452.
- UTP + Cytidine ⇌ UDP + CMP + H+ in the cytosol. UTP:cytidine 5'-phosphotransferase (EC 2.7.1.48), encoded by 1590_._606_._peg_._3323.

Genes: 1590_._606_._peg_._173, 1590_._606_._peg_._2278, 1590_._606_._peg_._895, 1590_._606_._peg_._2750, 1590_._606_._peg_._1102, 1590_._606_._peg_._2749, 1590_._606_._peg_._2771, 1590_._606_._peg_._2772, 1590_._606_._peg_._2754, 1590_._606_._peg_._3323, 1590_._606_._peg_._1197, 1590_._606_._peg_._655, 1590_._606_._peg_._43, 1590_._606_._peg_._44, 1590_._606_._peg_._167, 1590_._606_._peg_._168, 1590_._606_._peg_._262, 1590_._606_._peg_._559, 1590_._606_._peg_._261, 1590_._606_._peg_._2756, 1590_._606_._peg_._650, 1590_._606_._peg_._1701, 1590_._606_._peg_._1452, 1590_._606_._peg_._2755, 1590_._606_._peg_._1671, 1590_._606_._peg_._260, 1590_._606_._peg_._2753, 1590_._606_._peg_._1672, 1590_._606_._peg_._259, 1590_._606_._peg_._2752, 1590_._606_._peg_._420, 1590_._606_._peg_._432, 1590_._606_._peg_._706, 1590_._606_._peg_._707, 1590_._606_._peg_._2729, 1590_._606_._peg_._708, 1590_._606_._peg_._1348, 1590_._606_._peg_._734, 1590_._606_._peg_._1191, 1590_._606_._peg_._691, 1590_._606_._peg_._1438, 1590_._606_._peg_._1927, 1590_._606_._peg_._185

Subsystem: Pyrimidine metabolism